Bacillus_SEED_model (itsamit/GCM): Primary bile acid biosynthesis
Organism: Niallia circulans
6 reactions and 6 genes.
The model file names no subsystems; reactions are grouped by the subsystem or pathway that their identifiers have in BiGG, VMH, KEGG or MetaCyc, so a group may be only a fragment of its pathway.

- H2O + Taurochenodeoxycholate <=> Taurine + Chenodiol in the cytosol_0. chenodeoxycholoyltaurine amidohydrolase (EC 3.5.1.24, 3.5.1.74), encoded by fig|6666666.1052199.peg.5147 or fig|6666666.1052199.peg.3784 or fig|6666666.1052199.peg.4353 or fig|6666666.1052199.peg.5253 or fig|6666666.1052199.peg.376.
- H2O + Taurocholate <=> Taurine + Cholate in the cytosol_0. Taurocholate amidohydrolase (EC 3.5.1.24), encoded by fig|6666666.1052199.peg.5147 or fig|6666666.1052199.peg.376 or fig|6666666.1052199.peg.3784 or fig|6666666.1052199.peg.4353 or fig|6666666.1052199.peg.5253.
- H2O + Glycocholate <=> Glycine + Cholate in the cytosol_0. Glycocholate amidohydrolase (EC 3.5.1.24), encoded by fig|6666666.1052199.peg.5147 or fig|6666666.1052199.peg.5253 or fig|6666666.1052199.peg.3784 or fig|6666666.1052199.peg.4353 or fig|6666666.1052199.peg.376.
- H2O + Glycochenodeoxycholate <=> Glycine + Chenodiol in the cytosol_0. Glycochenodeoxycholate amidohydrolase (EC 3.5.1.24), encoded by fig|6666666.1052199.peg.376 or fig|6666666.1052199.peg.4353 or fig|6666666.1052199.peg.3784 or fig|6666666.1052199.peg.5253 or fig|6666666.1052199.peg.5147.
- NAD + 3alpha,7alpha,12alpha,24-Tetrahydroxy-5beta-cholestanoyl-CoA <=> NADH + H+ + 3alpha,7alpha,12alpha-Trihydroxy-5beta-24-oxocholestanoyl-CoA in the cytosol_0. 3alpha 7alpha 12alpha 24 tetrahydroxy 5beta cholestanoyl CoA NAD plus oxidoreductase (EC 1.1.1.35), encoded by fig|6666666.1052199.peg.1788.
- NAD + 3alpha,7alpha,24-Trihydroxy-5beta-cholestanoyl-CoA <=> NADH + H+ + 3alpha,7alpha-Dihydroxy-5beta-24-oxocholestanoyl-CoA in the cytosol_0. 3alpha 7alpha 24 trihydroxy 5beta cholestanoyl CoA NAD plus oxidoreductase (EC 1.1.1.35), encoded by fig|6666666.1052199.peg.1788.

Genes: fig|6666666.1052199.peg.5147, fig|6666666.1052199.peg.3784, fig|6666666.1052199.peg.4353, fig|6666666.1052199.peg.5253, fig|6666666.1052199.peg.376, fig|6666666.1052199.peg.1788